One subsystem of Sphingomonas_phyllosphaerae_5_2_SEED_model (roschlec/phdproject), a genome-scale metabolic model of Sphingomonas phyllosphaerae: 15 reactions and 18 genes.
The model file names no subsystems; reactions are grouped by the subsystem or pathway that their identifiers have in BiGG, VMH, KEGG or MetaCyc, so a group may be only a fragment of its pathway.

1. D-xylose:NAD+ 1-oxidoreductase, EC 1.1.1.121, 1.1.1.175
   NAD + Xylose ⇌ NADH + H+ + D-Xylonolactone  (cytosol_0)
   Genes: fig|6666666.260994.peg.2273 or fig|6666666.260994.peg.2273

2. D-Xylonolactone lactonohydrolase, EC 3.1.1.68
   H2O + D-Xylonolactone → H+ + D-Xylonate  (cytosol_0)
   Genes: fig|6666666.260994.peg.514

3. D xylose aldose ketose isomerase, EC 5.3.1.5
   Xylose ⇌ D-Lyxulose  (cytosol_0)
   Genes: fig|6666666.260994.peg.2498 or (fig|6666666.260994.peg.2163 or fig|6666666.260994.peg.2059)

4. ATP:D-xylulose 5-phosphotransferase, EC 2.7.1.17
   ATP + D-Lyxulose ⇌ ADP + H+ + D-Xylulose5-phosphate  (cytosol_0)
   Genes: fig|6666666.260994.peg.2497

5. UTP:alpha-D-glucose-1-phosphate uridylyltransferase, EC 2.7.7.9
   UTP + Glucose-1-phosphate ⇌ PPi + UDP-glucose  (cytosol_0)
   Genes: fig|6666666.260994.peg.1893

6. UDP glucose NAD 6 oxidoreductase, EC 1.1.1.22
   H2O + 2 NAD + UDP-glucose ⇌ 2 NADH + 3 H+ + UDPglucuronate  (cytosol_0)
   Genes: fig|6666666.260994.peg.387

7. D Galacturonate aldose ketose isomerase, EC 5.3.1.12
   D-Galacturonate ⇌ D-Tagaturonate  (cytosol_0)
   Genes: fig|6666666.260994.peg.2492

8. 2,5-dioxopentanoate:NADP+ 5-oxidoreductase, EC 1.2.1.26, 1.2.1.3
   H2O + NADP + 2,5-Dioxopentanoate → NADPH + 2-Oxoglutarate + 2 H+  (cytosol_0)
   Genes: fig|6666666.260994.peg.2499

9. L-ribulose-5-phosphate 3-epimerase, EC 5.-.-.-, 5.1.3.1, 5.1.3.22
   L-ribulose-5-phosphate ⇌ L-Xylulose 5-phosphate  (cytosol_0)
   Genes: fig|6666666.260994.peg.516

10. D-Mannonate:NAD+ 5-oxidoreductase, EC 1.1.1.57
   NAD + D-Mannonate ⇌ NADH + H+ + D-Fructuronate  (cytosol_0)
   Genes: fig|6666666.260994.peg.2491

11. D glucuronate aldose ketose isomerase, EC 5.3.1.12
   Glucuronate ⇌ D-Fructuronate  (cytosol_0)
   Genes: fig|6666666.260994.peg.2492

12. L-Arabitol:NADP+ 1-oxidoreductase, EC 1.1.1.21
   NADP + L-Lyxitol ⇌ NADPH + H+ + L-Arabinose  (cytosol_0)
   Genes: fig|6666666.260994.peg.1544

13. L Arabinose aldose ketose isomerase, EC 5.3.1.4
   L-Arabinose ⇌ L-Ribulose  (cytosol_0)
   Genes: fig|6666666.260994.peg.2723 or fig|6666666.260994.peg.3505

14. D-mannonate hydro-lyase, EC 4.2.1.8
   D-Mannonate → H2O + 2-keto-3-deoxygluconate  (cytosol_0)
   Genes: fig|6666666.260994.peg.2493

15. 2-Dehydro-3-deoxy-D-gluconate:NAD+ 5-oxidoreductase, EC 1.1.1.125, 1.1.1.127
   NAD + 2-keto-3-deoxygluconate ⇌ NADH + H+ + 2,5-Diketo-3-deoxy-D-gluconate  (cytosol_0)
   Genes: fig|6666666.260994.peg.1529 or fig|6666666.260994.peg.1050

Genes: fig|6666666.260994.peg.387, fig|6666666.260994.peg.2497, fig|6666666.260994.peg.2273, fig|6666666.260994.peg.2723, fig|6666666.260994.peg.3505, fig|6666666.260994.peg.2498, fig|6666666.260994.peg.2163, fig|6666666.260994.peg.2059, fig|6666666.260994.peg.1893, fig|6666666.260994.peg.1529, fig|6666666.260994.peg.1050, fig|6666666.260994.peg.2492, fig|6666666.260994.peg.2499, fig|6666666.260994.peg.516, fig|6666666.260994.peg.514, fig|6666666.260994.peg.2491, fig|6666666.260994.peg.1544, fig|6666666.260994.peg.2493

Subsystem: Pentose and glucuronate interconversions